AGORA2 Haemophilus influenzae F3031: Histidine metabolism
Organism: Haemophilus influenzae F3031
11 reactions and 9 genes.
Reactions are grouped by the subsystem they have in other AGORA2 strains.

- ATP + 5-Phospho-alpha-D-ribose 1-diphosphate -> Diphosphate + 1-(5-Phosphoribosyl)-ATP in the cytoplasm. ATP phosphoribosyltransferase (EC 2.4.2.17), encoded by 866630.3.1815_1.peg.
- H2O + 1-(5-Phosphoribosyl)-ATP -> H+ + Diphosphate + 1-(5-Phosphoribosyl)-AMP in the cytoplasm. phosphoribosyl-ATP pyrophosphatase (EC 3.6.1.31), encoded by 866630.3.1808_5_4.peg.
- H2O + 1-(5-Phosphoribosyl)-AMP -> 1-(5-Phosphoribosyl)-5-[(5-phosphoribosylamino)methylideneamino]imidazole-4-carboxamide in the cytoplasm. phosphoribosyl-AMP cyclohydrolase (EC 3.5.4.19), encoded by 866630.3.1808_5_4.peg.
- 1-(5-Phosphoribosyl)-5-[(5-phosphoribosylamino)methylideneamino]imidazole-4-carboxamide <-> 5-[(5-phospho-1-deoxyribulos-1-ylamino)methylideneamino]-1-(5-phosphoribosyl)imidazole-4-carboxamide in the cytoplasm. 1-(5-phosphoribosyl)-5-[(5-phosphoribosylamino)methylideneamino)imidazole-4-carboxamide isomerase (EC 5.3.1.16), encoded by 866630.3.1810_6.peg.
- L-glutamine + 5-[(5-phospho-1-deoxyribulos-1-ylamino)methylideneamino]-1-(5-phosphoribosyl)imidazole-4-carboxamide -> 5-Amino-1-(5-Phospho-D-ribosyl)imidazole-4-carboxamide + D-erythro-1-(Imidazol-4-yl)glycerol 3-phosphate + L-glutamate + H+ in the cytoplasm. Imidazole-glycerol-3-phosphate synthase (EC 2.4.2.-), encoded by 866630.3.1811_7.peg.
- D-erythro-1-(Imidazol-4-yl)glycerol 3-phosphate -> H2O + 3-(Imidazol-4-yl)-2-oxopropyl phosphate in the cytoplasm. imidazoleglycerol-phosphate dehydratase (EC 4.2.1.19), encoded by 866630.3.1812_11_8.peg.
- 2-Oxoglutarate + L-Histidinol phosphate <-> L-glutamate + 3-(Imidazol-4-yl)-2-oxopropyl phosphate in the cytoplasm. Histidinol-phosphate aminotransferase (EC 2.6.1.9), encoded by 866630.3.1084_9.peg or 866630.3.1813_9.peg.
- H2O + L-Histidinol phosphate -> L-Histidinol + phosphate in the cytoplasm. histidinol-phosphatase (EC 3.1.3.15), encoded by 866630.3.1812_11_8.peg.
- H2O + L-Histidinol + 2 NAD+ -> 3 H+ + L-histidine + 2 NADH in the cytoplasm. histidinol dehydrogenase (EC 1.1.1.23), encoded by 866630.3.1814_15.peg.
- L-Histidinol + NAD+ <-> H+ + L-Histidinal + NADH in the cytoplasm. L-histidinol:NAD+ oxidoreductase, encoded by HIBPF_RS08930.
- H2O + L-Histidinal + NAD+ -> 2 H+ + L-histidine + NADH in the cytoplasm. L-histidinal:NAD+ oxidoreductase, encoded by HIBPF_RS08930.